One subsystem of 471876.6 (emmamglass/PATHGENN), a genome-scale metabolic model of Streptococcus pyogenes NZ131: 5 reactions and 8 genes.
The model file names no subsystems; reactions are grouped by the subsystem or pathway that their identifiers have in BiGG, VMH, KEGG or MetaCyc, so a group may be only a fragment of its pathway.
Gene identifiers with a prefix, such as bpsa:BBU_1201, appear to be sequence matches in KEGG and can belong to other species.

1. CobT, EC 2.4.2.21
   Nicotinate ribonucleotide + Dimethylbenzimidazole ⇌ Niacin + alpha-Ribazole 5'-phosphate + H+  (cytosol)
   Genes: bpsa:BBU_1201 or bpl:BURPS1106A_1037

2. S-Adenosyl-L-Methionine:Cobalt-Precorrin-5B (C1)-Methyltransferase, EC 2.1.1.195
   S-Adenosyl-L-methionine + Cobalt-precorrin 5B ⇌ S-Adenosyl-homocysteine + Cobalt-precorrin 6 + H+  (cytosol)
   Genes: pth:PTH_0951 or fpa:FPR_29210 or fpr:FP2_02770

3. adenosylcobyric acid synthase (glutamine-hydrolysing), EC 6.3.5.10
   Adenosyl cobyrinate diamide + 4 H2O + 4 ATP + 4 L-Glutamine ⇌ Adenosylcobyric acid + 4 ADP + 4 Phosphate + 4 L-Glutamate + 4 H+  (cytosol)
   Genes: mete:tca_00754

4. Anaerobic Cobalt Chelatase, EC 4.99.1.3
   Co2+ + Sirohydrochlorin ⇌ Cobalt-precorrin 2 + 2 H+  (cytosol)
   Genes: kal:KALB_1452

5. Coproporphyrinogen-Iii:S-Adenosyl-L-Methionine Oxidoreductase(Decarboxylating), EC 1.3.98.3, 1.3.99.22
   CoproporphyrinogenIII + 2 S-Adenosyl-L-methionine ⇌ ProtoporphyrinogenIX + 2 5'-Deoxyadenosine + 2 CO2 + 2 L-Methionine  (cytosol)
   Genes: bwh:A9C19_05950

Subsystem: Porphyrin and chlorophyll metabolism